KBase model GCF_000747345.1: Transport, extracellular
Organism: Bacillus sp. X1(2014)
5 reactions and 7 genes.
The model file names no subsystems; reactions are grouped by the subsystem or pathway that their identifiers have in BiGG, VMH, KEGG or MetaCyc, so a group may be only a fragment of its pathway.

reaction | equation | compartment | EC | gene rule | PMID
rxn05221_c0: Na+/Proline-L symporter | L-Proline [extracellular space] + Na+ [extracellular space] <-> L-Proline [cytosol] + Na+ [cytosol] | several | - | HW35_RS11260 | -
rxn05514_c0: calcium transport in/out via proton antiporter | Ca2+ [cytosol] + H+ [extracellular space] <-> Ca2+ [extracellular space] + H+ [cytosol] | several | 2.A.19.-.- | HW35_RS13040 | -
rxn05602_c0: L-lactate reversible transport via proton symport | H+ [extracellular space] + L-Lactate [extracellular space] <-> H+ [cytosol] + L-Lactate [cytosol] | several | - | HW35_RS11560 and HW35_RS08150 and HW35_RS13180 | -
rxn09674_c0: L-lysine reversible transport via proton symport | L-Lysine [extracellular space] + H+ [extracellular space] <-> L-Lysine [cytosol] + H+ [cytosol] | several | - | HW35_RS02070 | -
rxn05313_c0: phosphate transport in/out via three Na+ symporter | Phosphate [extracellular space] + 3 Na+ [extracellular space] <-> Phosphate [cytosol] + 3 Na+ [cytosol] | several | 2.A.58.-.- | HW35_RS04280 | -

Genes: HW35_RS11260, HW35_RS13040, HW35_RS11560, HW35_RS08150, HW35_RS13180, HW35_RS02070, HW35_RS04280